Inositol phosphate metabolism in Bifidobacterium longum longum CCUG 52486
Subsystem of AGORA2 Bifidobacterium longum longum CCUG 52486, a genome-scale metabolic model of Bifidobacterium longum longum CCUG 52486, version 2.01. It holds 3 reactions and 1 gene.

reaction | equation | compartment | EC | gene rule | PMID
Myo-Inositol 1-Phosphatase | Water + 1D-myo-inositol 1-phosphate(2-) => myo-inositol + hydrogenphosphate | cytosol | 3.1.3.25 | 537937.5.peg.1931 | -
Myo-Inositol 3-Phosphatase | Water + 1D-myo-inositol 3-phosphate(2-) => myo-inositol + hydrogenphosphate | cytosol | 3.1.3.25 | 537937.5.peg.1931 | -
Myo-Inositol 4-Phosphatase | Water + 1D-myo-inositol 4-phosphate(2-) => myo-inositol + hydrogenphosphate | cytosol | 3.1.3.25 | 537937.5.peg.1931 | -